One subsystem of SRR9206313.asm1 (Gibbons-Lab/2021_microbiome_course_data), a genome-scale metabolic model of an organism or community that the file does not name: 21 reactions and 28 genes.
The model file names no subsystems; reactions are grouped by the subsystem or pathway that their identifiers have in BiGG, VMH, KEGG or MetaCyc, so a group may be only a fragment of its pathway.

1. 3-deoxy-D-arabino-heptulosonate 7-phosphate synthetase, EC 2.5.1.54
   D-Erythrose 4-phosphate + H2O + Phosphoenolpyruvate => 2-Dehydro-3-deoxy-D-arabino-heptonate 7-phosphate + Phosphate  (cytosol)
   Genes: k141_46_100

2. 3-dehydroquinate synthase, EC 4.2.3.4
   2-Dehydro-3-deoxy-D-arabino-heptonate 7-phosphate => 3-Dehydroquinate + Phosphate  (cytosol)
   Genes: k141_110_30 or k141_97_53

3. 3-dehydroquinate dehydratase, irreversible, EC 4.2.1.10
   3-Dehydroquinate => 3-Dehydroshikimate + H2O  (cytosol)
   Genes: k141_104_84 or k141_110_30 or k141_132_19

4. Shikimate dehydrogenase, EC 1.1.1.25, 1.1.1.282
   3-Dehydroshikimate + H+ + NADPH <=> NADP+ + Shikimate  (cytosol)
   Genes: k141_110_30 or k141_126_123

5. Shikimate kinase, EC 2.7.1.71
   ATP + Shikimate => ADP + H+ + Shikimate 5-phosphate  (cytosol)
   Genes: k141_110_30 or k141_11_21 or k141_97_53

6. 3-phosphoshikimate 1-carboxyvinyltransferase, EC 2.5.1.19
   Phosphoenolpyruvate + Shikimate 5-phosphate <=> 5-O-(1-Carboxyvinyl)-3-phosphoshikimate + Phosphate  (cytosol)
   Genes: k141_110_30

7. Chorismate synthase, EC 4.2.3.5
   5-O-(1-Carboxyvinyl)-3-phosphoshikimate => Chorismate + Phosphate  (cytosol)
   Genes: k141_135_56

8. Anthranilate synthase, EC 4.1.3.27
   Chorismate + L-Glutamine => Anthranilate + L-Glutamate + H+ + Pyruvate  (cytosol)
   Genes: k141_23_46 or k141_23_47 or (k141_23_45 and k141_23_47) or (k141_23_46 and k141_23_47)

9. Anthranilate phosphoribosyltransferase, EC 2.4.2.18
   Anthranilate + 5-Phospho-alpha-D-ribose 1-diphosphate => Diphosphate + N-(5-Phospho-D-ribosyl)anthranilate  (cytosol)
   Genes: k141_23_45 or k141_23_46 or k141_23_47

10. Phosphoribosylanthranilate isomerase (irreversible), EC 5.3.1.24
   N-(5-Phospho-D-ribosyl)anthranilate => 1-(2-Carboxyphenylamino)-1-deoxy-D-ribulose 5-phosphate  (cytosol)
   Genes: k141_23_43 or k141_23_44 or k141_47_132

11. Indole-3-glycerol-phosphate synthase, EC 4.1.1.48
   1-(2-Carboxyphenylamino)-1-deoxy-D-ribulose 5-phosphate + H+ => C'-(3-Indolyl)-glycerol 3-phosphate + CO2 + H2O  (cytosol)
   Genes: k141_23_44 or k141_23_46

12. Tryptophan synthase (indoleglycerol phosphate), EC 4.2.1.20
   C'-(3-Indolyl)-glycerol 3-phosphate + L-Serine => Glyceraldehyde 3-phosphate + H2O + L-Tryptophan  (cytosol)
   Genes: k141_23_42 or k141_23_48 or (k141_126_4 and k141_23_42) or (k141_23_42 and k141_23_48) or (k141_126_4 and k141_23_42 and k141_23_48)

13. Tryptophanase (L-tryptophan), EC 4.1.99.1
   H2O + L-Tryptophan <=> Indole + Ammonium + Pyruvate  (cytosol)
   Genes: k141_47_17

14. Tryptophan synthase (indole), EC 4.2.1.122, 4.2.1.20
   Indole + L-Serine => H2O + L-Tryptophan  (cytosol)
   Genes: k141_126_4 or k141_23_48 or (k141_23_42 and k141_23_48)

15. Tryptophan synthase (indoleglycerol phosphate), EC 4.1.2.8, 4.2.1.20
   C'-(3-Indolyl)-glycerol 3-phosphate => Glyceraldehyde 3-phosphate + Indole  (cytosol)
   Genes: k141_23_42 or k141_23_48 or (k141_23_42 and k141_23_48)

16. Phenylalanine transaminase, EC 2.6.1.1, 2.6.1.5, 2.6.1.57, 2.6.1.9
   2-Oxoglutarate + L-Phenylalanine <=> L-Glutamate + Phenylpyruvate  (cytosol)
   Genes: k141_119_73 or k141_11_39 or k141_130_32 or k141_46_101 or k141_47_33 or k141_51_11 or k141_60_11 or k141_99_62

17. Tyrosine transaminase, EC 2.6.1.1, 2.6.1.5, 2.6.1.57, 2.6.1.9
   2-Oxoglutarate + L-Tyrosine <=> 3-(4-Hydroxyphenyl)pyruvate + L-Glutamate  (cytosol)
   Genes: k141_119_73 or k141_11_39 or k141_130_32 or k141_46_101 or k141_47_33 or k141_51_11 or k141_60_11 or k141_99_62

18. Tyrosine transaminase  irreversible, EC 2.6.1.1, 2.6.1.5, 2.6.1.57, 2.6.1.9
   3-(4-Hydroxyphenyl)pyruvate + L-Glutamate => 2-Oxoglutarate + L-Tyrosine  (cytosol)
   Genes: k141_51_11 or k141_99_62

19. Chorismate mutase, EC 5.4.99.5
   Chorismate => Prephenate  (cytosol)
   Genes: k141_46_100 or k141_46_102 or k141_46_99

20. Prephenate dehydrogenase, EC 1.3.1.12
   NAD+ + Prephenate => 3-(4-Hydroxyphenyl)pyruvate + CO2 + NADH  (cytosol)
   Genes: k141_46_99

21. Prephenate dehydratase, EC 4.2.1.51, 4.2.1.91
   H+ + Prephenate => CO2 + H2O + Phenylpyruvate  (cytosol)
   Genes: k141_46_102

Genes: k141_23_45, k141_23_46, k141_23_47, k141_46_100, k141_46_102, k141_46_99, k141_135_56, k141_110_30, k141_97_53, k141_104_84, k141_132_19, k141_23_44, k141_119_73, k141_11_39, k141_130_32, k141_46_101, k141_47_33, k141_51_11, k141_60_11, k141_99_62, k141_23_43, k141_47_132, k141_126_123, k141_11_21, k141_47_17, k141_23_42, k141_23_48, k141_126_4

Subsystem: Tyrosine, Tryptophan, and Phenylalanine Metabolism